Pathway: Mismatch repair - Peribacillus sp. S4
KEGG pathway pers03430
Organism: Peribacillus sp. S4 (Prokaryotes > Bacteria > Bacilli > Peribacillus)
Projected from a reference pathway through KEGG orthologs, so not all of it need apply to this organism.
Only part of this genome's gene assignments is listed here.
Class: Genetic Information Processing > Replication and repair

Genes:
  ligA (ACJ9PY_02290): DNA ligase (NAD+) [K01972; EC 6.5.1.2]
  dnaE (ACJ9PY_19330): DNA polymerase III subunit alpha [K02337; EC 2.7.7.7]
  dnaN (ACJ9PY_00010): DNA polymerase III subunit beta [K02338; EC 2.7.7.7]
  holB (ACJ9PY_00190): DNA polymerase III subunit delta' [K02341; EC 2.7.7.7]
  dnaX (ACJ9PY_00115): DNA polymerase III subunit gamma/tau [K02343; EC 2.7.7.7]
  ssb (ACJ9PY_25760): single-strand DNA-binding protein [K03111]
  ssb (ACJ9PY_26740): single-strand DNA-binding protein [K03111]
  mutS (ACJ9PY_08555): DNA mismatch repair protein MutS [K03555]
  mutL (ACJ9PY_08560): DNA mismatch repair protein MutL [K03572]
  xseA (ACJ9PY_17265): exodeoxyribonuclease VII large subunit [K03601; EC 3.1.11.6]
  xseB (ACJ9PY_17260): exodeoxyribonuclease VII small subunit [K03602; EC 3.1.11.6]
  recJ (ACJ9PY_18500): single-stranded-DNA-specific exonuclease [K07462; EC 3.1.-.-]
